2702.153 (emmamglass/Gardnerella_Pangenome): Citrate cycle (TCA cycle)
Organism: Gardnerella vaginalis
3 reactions and 4 genes.
The model file names no subsystems; reactions are grouped by the subsystem or pathway that their identifiers have in BiGG, VMH, KEGG or MetaCyc, so a group may be only a fragment of its pathway.
Identifiers like gva:HMPREF0424_0867 are KEGG genes, often of other species, which seem to stand in for this genome's matching genes.

1. Complex_II, EC 1.3.5.1
   Succinate + Q <=> QH2 + Fumarate  (cytosol)
   Genes: gva:HMPREF0424_0867 or gva:HMPREF0424_0636

2. Fumarate Hydratase, EC 4.2.1.2
   L-Malate <=> H2O + Fumarate  (cytosol)
   Genes: ccv:CCV52592_0433

3. Malate Dehydrogenase (Nad), EC 1.1.1.299, 1.1.1.37
   L-Malate + NAD <=> Oxaloacetate + NADH + H+  (cytosol)
   Genes: gva:HMPREF0424_0584